One subsystem of AGORA2 Treponema denticola ASLM, a genome-scale metabolic model of Treponema denticola ASLM, version 2.01: 144 reactions and 103 genes.

1. Demand for ATP, Cytosolic
   ATP + Water → ADP + proton + hydrogenphosphate  (cytosol)

2. DNA replication
   → DNA replication  (cytosol)
   Genes: HMPREF9729_RS04320 and HMPREF9729_RS02945 and HMPREF9729_RS01845 and HMPREF9729_RS10640 and HMPREF9729_RS08595 and HMPREF9729_RS08600 and (HMPREF9729_RS12250 or HMPREF9729_RS07825) and HMPREF9729_RS11555 and HMPREF9729_RS03375 and HMPREF9729_RS04330 and unknown genes and HMPREF9729_RS02225 and HMPREF9729_RS01290 and unknown genes and HMPREF9729_RS11390 and HMPREF9729_RS04335 and HMPREF9729_RS05650 and HMPREF9729_RS09960 and HMPREF9729_RS05980 and unknown gene and (HMPREF9729_RS08000 or HMPREF9729_RS00590)

3. Protein biosynthesis
   → Protein biosynthesis  (cytosol)
   Genes: HMPREF9729_RS08115 and HMPREF9729_RS11765 and HMPREF9729_RS08190 and HMPREF9729_RS05290 and unknown genes and HMPREF9729_RS08100 and HMPREF9729_RS09570 and HMPREF9729_RS09370 and HMPREF9729_RS08140 and HMPREF9729_RS08125 and unknown gene and HMPREF9729_RS02285 and HMPREF9729_RS10620 and HMPREF9729_RS02245 and HMPREF9729_RS10720 and HMPREF9729_RS09440 and HMPREF9729_RS08120 and HMPREF9729_RS08180 and HMPREF9729_RS02865 and HMPREF9729_RS08155 and HMPREF9729_RS08625 and HMPREF9729_RS07250 and HMPREF9729_RS01455 and HMPREF9729_RS07255 and HMPREF9729_RS12615 and HMPREF9729_RS09330 and HMPREF9729_RS12605 and HMPREF9729_RS11435 and HMPREF9729_RS08490 and HMPREF9729_RS08130 and HMPREF9729_RS13300 and HMPREF9729_RS04845 and HMPREF9729_RS02630 and HMPREF9729_RS12405 and HMPREF9729_RS02625 and HMPREF9729_RS12150 and HMPREF9729_RS11110 and HMPREF9729_RS02080 and HMPREF9729_RS02635 and HMPREF9729_RS08145 and HMPREF9729_RS08185 and HMPREF9729_RS09040 and HMPREF9729_RS04745 and HMPREF9729_RS08110 and HMPREF9729_RS09265 and HMPREF9729_RS09365 and HMPREF9729_RS00460 and HMPREF9729_RS08165 and HMPREF9729_RS09110 and HMPREF9729_RS08150 and HMPREF9729_RS12245 and HMPREF9729_RS11770 and HMPREF9729_RS08215 and HMPREF9729_RS08210 and HMPREF9729_RS00380 and HMPREF9729_RS03745 and HMPREF9729_RS08135 and HMPREF9729_RS08225 and HMPREF9729_RS08645 and HMPREF9729_RS12240 and unknown gene and HMPREF9729_RS01460 and HMPREF9729_RS08105 and HMPREF9729_RS08175 and HMPREF9729_RS12255 and HMPREF9729_RS12080 and HMPREF9729_RS08170 and HMPREF9729_RS02525 and HMPREF9729_RS08195 and HMPREF9729_RS09060 and HMPREF9729_RS08485 and HMPREF9729_RS07245 and HMPREF9729_RS08200 and HMPREF9729_RS02660 and HMPREF9729_RS08160 and HMPREF9729_RS08530

4. RNA transcription
   → RNA transcription  (cytosol)
   Genes: HMPREF9729_RS02615 and HMPREF9729_RS02520 and unknown gene and HMPREF9729_RS08220 and HMPREF9729_RS09295 and (HMPREF9729_RS08875 or HMPREF9729_RS10645) and HMPREF9729_RS02620 and unknown gene and HMPREF9729_RS09655 and HMPREF9729_RS08640 and HMPREF9729_RS09275 and unknown genes

Boundary reactions, cytosol, leaves the system: 4-Hydroxy-benzyl alcohol; 5-deoxyribose; 5-Methylthio-D-ribose; L-homocysteine.

Boundary reactions, extracellular space, both ways: meso-2,6-Diaminoheptanedioate; 2-Demethylmenaquinone 8; 4-hydroxybenzoate; Acetate; Acetaldehyde; N-acetyl-D-glucosamine; Adenosylcobalamin; L-alanine; L-alanyl-L-aspartate; L-alanyl-L-glutamine; L-alanyl-L-glutamate; L-alanylglycine; L-alanyl-L-histidine; L-alanyl-L-leucine; L-alanyl-L-threonine; D-Arabinose; Arbutin; L-arginine; Arsenobetaine; L-asparagine; arsenite; arsenate; Biotin; Butyrate; calcium(2+); Cob(I)alamin; Cob(II)alamin; Cadmium; L-cysteinylglycine; cholesterol; Citrate; Chloride; Carbon dioxide; Co2+; chromate; Cu2+; L-cysteine; Gemcitabine; 2,2-Difluorodeoxyuridine; 2-deoxy-D-ribose; Ethanol; Fe2+; Fe3+; Folate; Formate; D-Fructose; Fumarate; D-Galactose; galactitol; D-Glucosamine; D-glucose; L-glutamine; L-glutamate; Glutarate; Glycine; Glycyl-L-asparagine; Glycyl-L-aspartate; glycine betaine; Gly-Cys; Glycyl-L-glutamine; Glycyl-L-glutamate; Glycylleucine; Glycyl-L-methionine; Glycylphenylalanine; Glycylproline; Glycyl-L-tyrosine; proton; Water; Hydrogen sulfide; Hg2+; L-histidine; Hypoxanthine; L-isoleucine; Indole; potassium; D-lactate; L-lactate; Lactulose; L-leucine; L-lysine; Maltose; D-Mannose; mannotriose (beta-1,4); Melibiose; L-methionine; L-methionyl-L-alanine; magnesium; Mn2+; D-Mannitol; Menaquinone 7; Menaquinone 8; Sodium; Nicotinate; Nicotinamide; Ammonium; Nitrite; Nitrate; O2; octadecanoate (n-C18:0); Ornithine; Lead; L-phenylalanine; Protoheme; hydrogenphosphate; (R)-Pantothenate; Propionate; Propanal; 1-Propanol; L-proline; Putrescine; Pyridoxal; Pyridoxal 5-phosphate; Pyruvate; Ubiquinone-8; D-ribose; Riboflavin; Salicin; D-glucitol; L-serine; sulfate; Spermidine; Succinate; Sucrose; Taurine; Thiamin; L-threonine; Thymidine; Trehalose; L-tryptophan; tetradecanoate (n-C14:0); L-tyrosine; uracil; Urea; L-valine; Zinc.

Boundary reactions, cytosol, both ways: Produced biomass.

Subsystem: Exchange/demand reaction